Carbon fixation pathways in prokaryotes in Lactobacillus helveticus (strain H10)
Subsystem of Path2Models BMID000000142342, a genome-scale metabolic model of Lactobacillus helveticus (strain H10). It holds 13 reactions and 23 genes.
The model assigns no subsystems; reactions are grouped by the KEGG pathway of their KEGG reaction, so a group may be only a fragment of its pathway. Arrows are two-way because the pipeline did not curate directions.

- CoA + acetoacetyl-CoA(4-) <-> 2 acetyl-CoA(4-) in the intracellular. Acetyl-CoA:acetyl-CoA C-acetyltransferase (EC 2.3.1.16, 2.3.1.9), encoded by LBHH_1491. KEGG R00238.
- CoA + acetyl phosphate(2-) <-> acetyl-CoA(4-) + phosphate in the intracellular. acetyl-CoA:phosphate acetyltransferase (EC 2.3.1.8), encoded by LBHH_1411. KEGG R00230.
- H(+) + malonyl-CoA(5-) + ADP + phosphate <-> acetyl-CoA(4-) + ATP + bicarbonate in the intracellular. Acetyl-CoA:carbon-dioxide ligase (ADP-forming) (EC 6.4.1.2), encoded by LBHH_1898 or LBHH_1899 or LBHH_1900 or LBHH_1902. KEGG R00742.
- CoA + citrate + ATP <-> acetyl-CoA(4-) + oxaloacetate + ADP + phosphate in the intracellular. acetyl-CoA:oxaloacetate C-acetyltransferase [(pro-S)-carboxymethyl-forming, ADP-phosphorylating] (EC 2.3.3.8, 4.1.3.6), encoded by LBHH_1196 or LBHH_1197 or LBHH_1198. KEGG R00352.
- H(+) + oxaloacetate + phosphate <-> CO(2) + H2O + phosphoenolpyruvate in the intracellular. phosphate:oxaloacetate carboxy-lyase (adding phosphate;phosphoenolpyruvate-forming) (EC 4.1.1.31), encoded by LBHH_0973 or LBHH_1624. KEGG R00345.
- H2O + pyruvate + ATP <-> 2 H(+) + AMP + phosphoenolpyruvate + phosphate in the intracellular. ATP:pyruvate,water phosphotransferase (EC 2.7.9.2), encoded by LBHH_1152. KEGG R00199.
- acetyl phosphate(2-) + ADP <-> acetate + ATP in the intracellular. ATP:acetate phosphotransferase (EC 2.7.2.1, 2.7.2.15), encoded by LBHH_1378 or LBHH_1630. KEGG R00315.
- H(+) + succinate(2-) + FAD <-> H(+) + FADH2 + fumarate(2-) in the intracellular. Succinate:(acceptor) oxidoreductase (EC 1.3.5.1, 1.3.99.1), encoded by LBHH_1207 or LBHH_1321. KEGG R00408.
- H2O + fumarate(2-) <-> (S)-malate in the intracellular. (S)-malate hydro-lyase (fumarate-forming) (EC 4.2.1.2), encoded by LBHH_1208. KEGG R01082.
- H(+) + NADH(2-) + (6R)-5,10-methylenetetrahydrofolate <-> 5-methyltetrahydrofolate(2-) + NAD(+) in the intracellular. 5-methyltetrahydrofolate:NAD+ oxidoreductase (EC 1.5.1.20), encoded by LBHH_1889. KEGG R07168.
- (6R)-5,10-methylenetetrahydrofolate + NADP(+) <-> (6R)-5,10-methenyltetrahydrofolate + NADPH in the intracellular. 5,10-methylenetetrahydrofolate:NADP+ oxidoreductase (EC 1.5.1.5), encoded by LBHH_0750. KEGG R01220.
- H2O + (6R)-5,10-methenyltetrahydrofolate <-> H(+) + 10-formyltetrahydrofolate(2-) in the intracellular. 5,10-Methenyltetrahydrofolate 5-hydrolase (decyclizing) (EC 3.5.4.9, 6.3.4.3), encoded by LBHH_0750. KEGG R01655.
- ATP + formate + (6S)-5,6,7,8-tetrahydrofolate <-> 10-formyltetrahydrofolate(2-) + ADP + phosphate in the intracellular. Formate:tetrahydrofolate ligase (ADP-forming) (EC 3.5.4.9, 6.3.4.3), encoded by LBHH_0533 or LBHH_0899 or LBHH_0541 or LBHH_0542. KEGG R00943.